A KEGG organism pathway
Organism: Azotobacter vinelandii CA (Prokaryotes > Bacteria > other Gammaproteobacteria > Azotobacter)
Derived from the reference map by orthology, which does not show that the pathway is active here.

## Reaction sequence 1
1. GTP => 2,5-Diamino-6-(5-phospho-D-ribosylamino)pyrimidin-4(3H)-one. GTP + 4 H2O <=> Formate + 2,5-Diamino-6-(5-phospho-D-ribosylamino)pyrimidin-4(3H)-one + 2 Orthophosphate (R00425, EC 3.5.4.25). Catalysed by GTP cyclohydrolase II: ribA (AvCA_06800); 3,4-dihydroxy 2-butanone 4-phosphate synthase / GTP cyclohydrolase II: ribB (AvCA_06740), ribAB (AvCA_43690).
2. 2,5-Diamino-6-(5-phospho-D-ribosylamino)pyrimidin-4(3H)-one => 5-Amino-6-(5'-phosphoribosylamino)uracil. 2,5-Diamino-6-(5-phospho-D-ribosylamino)pyrimidin-4(3H)-one + H2O <=> 5-Amino-6-(5'-phosphoribosylamino)uracil + Ammonia (R03459, EC 3.5.4.26). Catalysed by diaminohydroxyphosphoribosylaminopyrimidine deaminase / 5-amino-6-(5-phosphoribosylamino)uracil reductase: ribD (AvCA_06710).
3. 5-Amino-6-(5'-phosphoribosylamino)uracil => 5-Amino-6-(5'-phospho-D-ribitylamino)uracil. 5-Amino-6-(5'-phospho-D-ribitylamino)uracil + NADP+ <=> 5-Amino-6-(5'-phosphoribosylamino)uracil + NADPH + H+ (R03458, EC 1.1.1.193). Catalysed by diaminohydroxyphosphoribosylaminopyrimidine deaminase / 5-amino-6-(5-phosphoribosylamino)uracil reductase: ribD.
4. 5-Amino-6-(5'-phospho-D-ribitylamino)uracil => 5-Amino-6-(1-D-ribitylamino)uracil. 5-Amino-6-(5'-phospho-D-ribitylamino)uracil + H2O <=> 5-Amino-6-(1-D-ribitylamino)uracil + Orthophosphate (R07280, EC 3.1.3.104). Catalysed by FMN hydrolase / 5-amino-6-(5-phospho-D-ribitylamino)uracil phosphatase: AvCA_47740.
5. New starting compound: D-Ribulose 5-phosphate => L-3,4-Dihydroxybutan-2-one 4-phosphate. D-Ribulose 5-phosphate <=> L-3,4-Dihydroxybutan-2-one 4-phosphate + Formate (R07281, EC 4.1.99.12). Catalysed by 3,4-dihydroxy 2-butanone 4-phosphate synthase / GTP cyclohydrolase II: ribB, ribAB.
6. 5-Amino-6-(1-D-ribitylamino)uracil + L-3,4-Dihydroxybutan-2-one 4-phosphate => 6,7-Dimethyl-8-(D-ribityl)lumazine. 5-Amino-6-(1-D-ribitylamino)uracil + L-3,4-Dihydroxybutan-2-one 4-phosphate <=> 6,7-Dimethyl-8-(D-ribityl)lumazine + 2 H2O + Orthophosphate (R04457, EC 2.5.1.78). Catalysed by 6,7-dimethyl-8-ribityllumazine synthase: ribH (AvCA_06750).
7. 6,7-Dimethyl-8-(D-ribityl)lumazine => Riboflavin. 2 6,7-Dimethyl-8-(D-ribityl)lumazine <=> Riboflavin + 5-Amino-6-(1-D-ribitylamino)uracil (R00066, EC 2.5.1.9). Catalysed by riboflavin synthase: ribE (AvCA_06730).
8. Riboflavin => FMN. ATP + Riboflavin <=> ADP + FMN (R00549, EC 2.7.1.26). Catalysed by riboflavin kinase / FMN adenylyltransferase: ribF (AvCA_11770).
9. FMN => FAD. ATP + FMN <=> Diphosphate + FAD (R00161, EC 2.7.7.2). Catalysed by riboflavin kinase / FMN adenylyltransferase: ribF.

## Further reactions
FMN => Riboflavin. FMN + H2O <=> Riboflavin + Orthophosphate (R00548, EC 3.1.3.102, 3.1.3.2). Catalysed by acid phosphatase (class A): AvCA_00690; FMN hydrolase / 5-amino-6-(5-phospho-D-ribitylamino)uracil phosphatase: AvCA_47740.
FMN => Reduced FMN. Reduced FMN + NAD+ <=> FMN + NADH + H+ (R05705, EC 1.5.1.36). Catalysed by 4-hydroxyphenylacetate 3-hydroxylase, reductase component: AvCA_32170.
Reduced FMN => Dimethylbenzimidazole. Reduced FMN + Oxygen <=> Dimethylbenzimidazole + D-Erythrose 4-phosphate + H2O (R09083, EC 1.13.11.79). Catalysed by 5,6-dimethylbenzimidazole synthase: AvCA_33110.
Dimethylallyl phosphate + Reduced FMN => Prenylated FMNH2. Dimethylallyl phosphate + Reduced FMN <=> Prenylated FMNH2 + Orthophosphate (R11225, EC 2.5.1.129). Catalysed by flavin prenyltransferase: ubiX (AvCA_08040).
FMN => Reduced FMN. Reduced FMN + NADP+ <=> FMN + NADPH + H+ (R05706, EC 1.5.1.38). Catalysed by FMN reductase: ssuE (AvCA_30520).
Riboflavin => Reduced riboflavin. Reduced riboflavin + NAD+ <=> Riboflavin + NADH + H+ (R09750, EC 1.5.1.36). Catalysed by 4-hydroxyphenylacetate 3-hydroxylase, reductase component: AvCA_32170.
FAD => FADH2. FADH2 + NAD+ <=> FAD + NADH + H+ (R09748, EC 1.5.1.36). Catalysed by 4-hydroxyphenylacetate 3-hydroxylase, reductase component: AvCA_32170.
Dimethylallyl diphosphate => Dimethylallyl phosphate. Dimethylallyl diphosphate + H2O <=> Dimethylallyl phosphate + Orthophosphate (R12896, EC 3.6.1.-). Catalysed by ADP-ribose diphosphatase: AvCA_44580.

Name of this pathway: Riboflavin metabolism - Azotobacter vinelandii CA
KEGG pathway avl00740
Class: Metabolism > Metabolism of cofactors and vitamins

## Modules complete in this genome
Riboflavin biosynthesis, plants and bacteria, GTP => riboflavin/FMN/FAD (M00125)
